protein (wtscott31/megasphaera-mjr8396c-gem): 2-oxoisovalerate decarboxylation to isobutanoyl-CoA
Organism: an organism or community that the file does not name
7 reactions and 1 gene.

1. pyruvate:NAD+ 2-oxidoreductase (CoA-acetylating) (rxn00154_c0), EC 1.8.1.4
   Pyruvate + NAD + CoA => CO2 + NADH + Acetyl-CoA  (cytosol)
   Genes: WP_033499877.1

2. glycine synthase (rxn00908_c0), EC 1.8.1.4
   NAD + Glycine + Tetrahydrofolate => CO2 + NADH + NH3 + 5-10-Methylenetetrahydrofolate  (cytosol)
   Genes: WP_033499877.1

3. Dihydrolipoamide:NAD+ oxidoreductase (rxn01241_c0), EC 1.8.1.4
   NAD + Dihydrolipoamide <=> H+ + NADH + Lipoamide  (cytosol)
   Genes: WP_033499877.1

4. 2-oxoadipate dehydrogenase complex (rxn01418_c0), EC 1.8.1.4
   H+ + NAD + CoA + 2-Oxoadipate => CO2 + NADH + Glutaryl-CoA  (cytosol)
   Genes: WP_033499877.1

5. dihydrolipoylprotein:NAD+ oxidoreductase (rxn06493_c0), EC 1.8.1.4
   NAD + Dihydrolipolprotein <=> H+ + NADH + Lipoylprotein  (cytosol)
   Genes: WP_033499877.1

6. 2-Oxoglutarate dehydrogenase complex (rxn08094_c0), EC 1.8.1.4
   NAD + 2-Oxoglutarate + CoA => CO2 + NADH + Succinyl-CoA  (cytosol)
   Genes: WP_033499877.1

7. enzyme N6-(dihydrolipoyl)lysine:NAD+ oxidoreductase (rxn15694_c0), EC 1.8.1.4
   NAD + Dihydrolipoamide-E <=> H+ + NADH + Enzyme N6-(lipoyl)lysine  (cytosol)
   Genes: WP_033499877.1